Organism: Saccharomyces cerevisiae
Category: Metabolic

## Summary
The biosynthesis of cardiolipin (CL) begins in the endoplasmic reticulum. Glycerone phosphate interacts with an NADPH resulting in the release of NADP and glycerol 3-phosphate. Glycerol 3-phosphate reacts with glycerol-3-phosphate O-acyltransferase resulting in the release of 1-acyl-sn-glycerol 3-phosphate (lysophosphatidic acid or LysoPA). The resulting compound reacts with an acyl-CoA via lysophosphatidate acyltransferase, resulting in the release of a phosphatidic acid (PA or 1,2-diacyl-sn-glycerol 3-phosphate). Phosphatidic acid is transported to the mitochondrial outer membrane. Once in, it gets transported into the mitochondrial inner membrane. The phosphatidic acid reacts with cytidine triphosphate through a phosphatidate cytidyltransferase resulting in the release of a CDP-diacylglycerol (CDP-DG). The resulting compound reacts with a glycerol 3-phosphate through a CDP-diacylglycerol-glycerol-3-phosphate 3-phosphatidyltransferase resulting in the release of cytidine monophosphate and phosphatidylglycerophosphate (PGP). PGP reacts with phosphatidylglycerophosphatase GEP4 resulting in the release of phosphatidylglycerol (PG). PG reacts with a CDP-DG through a cardiolipin synthase resulting in the release of CL and cytidine monophosphate. Cardiolipin remodelling begins with the removal of an acyl chain to form 1-monolysocardiolipin (1-MLCL) via the lipase Cld1p. This is followed by the enzyme Taz1p transferring an acyl chain from a phospholipid (e.g. phosphatidylcholine) to reform cardiolipin.

## Proteins
Glycerol-3-phosphate O-acyltransferase 2 (GPT2, P36148); Glycerol-3-phosphate O-acyltransferase 1 (SCT1, P32784); acyl-CoA:lyso-phospholipid acyltransferase (ALE1, Q08548); Probable 1-acyl-sn-glycerol-3-phosphate acyltransferase (SLC1, P33333); Lipase 4 (TGL4, P36165); Lysophosphatidic acid:oleoyl-CoA acyltransferase 1 (LOA1, Q06508); Lipase 5 (TGL5, Q12043); CDP-diacylglycerol--glycerol-3-phosphate 3-phosphatidyltransferase (PGS1, P25578); Phosphatidate cytidylyltransferase, mitochondrial (TAM41, P53230); Phosphatidylglycerophosphatase GEP4, mitochondrial (GEP4, P38812); Protein UPS1, mitochondrial (UPS1, Q05776); Mitochondrial distribution and morphology protein 34 (MDM34, P53083); Phosphatidate cytidylyltransferase (CDS1, P38221); Mitochondrial distribution and morphology protein 35 (MDM35, O60200); Maintenance of mitochondrial morphology protein 1 (MMM1, P41800); Mitochondrial distribution and morphology protein 10 (MDM10, P18409); Mitochondrial distribution and morphology protein 12 (MDM12, Q92328); Cardiolipin synthase (CMP-forming) (CRD1, Q07560); lipase Cldp1 (CENPK1137D_3078, N1P9W4); transacylase Taz1p (CENPK1137D_1833, N1NWI7)

## Metabolites
(2E)-Hexadecenoyl-CoA; 1-MLCL(0:0/12:0/16:0/16:0); 1-palmitoylglycerol 3-phosphate; 2-MLCL(12:0/16:0/16:0/0:0); CDP-DG(12:0/16:0); CDP-DG(16:0/16:0); CL(12:0/16:0/16:0/22:1(11Z)); Coenzyme A; Cytidine monophosphate; Cytidine triphosphate; Glycerol 3-phosphate; Glycerone phosphate; Hydrogen Ion; NADP; NADPH; PA(12:0/16:0); PG(16:0/16:0); PGP(16:0/16:0); Palmityl-CoA; Phosphate; Pyrophosphate; Water

## Reactions
1. Hydrogen Ion + Glycerone phosphate + NADPH => NADP + Glycerol 3-phosphate
2. (2E)-Hexadecenoyl-CoA + Glycerol 3-phosphate => Coenzyme A + 1-palmitoylglycerol 3-phosphate; catalysed by Glycerol-3-phosphate O-acyltransferase (GPT2, SCT1)
3. Palmityl-CoA + 1-palmitoylglycerol 3-phosphate => Coenzyme A + PA(12:0/16:0); catalysed by oleoyl-CoA: lysophosphatidate acyltransferase (LOA1, ALE1, TGL4, SLC1, TGL5)
4. Transport: PA(12:0/16:0) [Mitochondrial Outer Membrane] => PA(12:0/16:0) [Inner Membrane]; transporter: Ups1/Mdm35p heterodimer (UPS1, MDM35)
5. Transport: PA(12:0/16:0) [Endoplasmic Reticulum] => PA(12:0/16:0) [Mitochondrial Outer Membrane]; transporter: ERMES COMPLEX (MMM1, MDM12, MDM10, MDM34)
6. PA(12:0/16:0) + Cytidine triphosphate + Hydrogen Ion => CDP-DG(12:0/16:0) + Pyrophosphate; catalysed by Phosphatidate cytidylyltransferase (CDS1, TAM41); EC 2.7.7.41
7. CDP-DG(12:0/16:0) + Glycerol 3-phosphate => Cytidine monophosphate + PGP(16:0/16:0) + Hydrogen Ion; catalysed by CDP-diacylglycerol--glycerol-3-phosphate 3-phosphatidyltransferase (PGS1); EC 2.7.8.5
8. Water + PGP(16:0/16:0) => PG(16:0/16:0) + Phosphate; catalysed by Phosphatidylglycerophosphatase GEP4, mitochondrial (GEP4); EC 3.1.3.27
9. PG(16:0/16:0) + CDP-DG(16:0/16:0) => Cytidine monophosphate + Hydrogen Ion + CL(12:0/16:0/16:0/22:1(11Z)); catalysed by Cardiolipin synthase (CMP-forming) (CRD1); EC 2.7.8.41
10. CL(12:0/16:0/16:0/22:1(11Z)) => CL(12:0/16:0/16:0/22:1(11Z)) (the change is not specified)
11. CL(12:0/16:0/16:0/22:1(11Z)) => 1-MLCL(0:0/12:0/16:0/16:0); catalysed by lipase Cldp1 (CENPK1137D_3078)
12. 1-MLCL(0:0/12:0/16:0/16:0) => 2-MLCL(12:0/16:0/16:0/0:0)
13. 2-MLCL(12:0/16:0/16:0/0:0) => 2-MLCL(12:0/16:0/16:0/0:0) (the change is not specified)
14. 2-MLCL(12:0/16:0/16:0/0:0) => CL(12:0/16:0/16:0/22:1(11Z)); catalysed by transacylase Taz1p (CENPK1137D_1833)

Pathway: Cardiolipin Biosynthesis CL(12:0/16:0/16:0/22:1(11Z)) (SMP0006364, PW007162)